One subsystem of SRR9206332.asm1 (Gibbons-Lab/2021_microbiome_course_data), a genome-scale metabolic model of an organism or community that the file does not name: 5 reactions and 4 genes.
The model file names no subsystems; reactions are grouped by the subsystem or pathway that their identifiers have in BiGG, VMH, KEGG or MetaCyc, so a group may be only a fragment of its pathway.

- Allantoin + H2O => Allantoate + H+ in the cytosol. Allantoinase (EC 3.5.2.5), encoded by k141_3_45.
- L-Glutamate + H2O + NAD+ <=> 2-Oxoglutarate + 2 H+ + NADH + Ammonia in the cytosol. Glutamate dehydrogenase (NAD) (EC 1.4.1.2, 1.4.1.3, 1.4.1.4), encoded by k141_31_37.
- CO2 + 5,10-Methylenetetrahydrofolate + NADH + Ammonium => Glycine + NAD+ + 5,6,7,8-Tetrahydrofolate in the cytosol. Glycine cleavage system, cytosol (EC 1.4.4.2, 1.8.1.4, 2.1.2.10), encoded by k141_3_208.
- H+ + NADH + 2 Nitric oxide => H2O + Nitrous oxide + NAD+ in the cytosol. NADH:flavorubredoxin oxidoreductase (EC 1.7.1.14), encoded by k141_70_52.
- H2O + 2 H+ + (-)-Ureidoglycolate => CO2 + Glyoxylate + 2 Ammonium in the cytosol. Ureidoglycolate hydrolase (EC 3.5.1.116, 3.5.3.19), no gene assigned.

Genes: k141_3_45, k141_31_37, k141_3_208, k141_70_52

Subsystem: Nitrogen metabolism